One subsystem of 08_mko_complete_model_V1 (xinlia/BuildGEM), a genome-scale metabolic model of Methylomonas koyamae: 46 reactions.
The model file names no subsystems; reactions are grouped by the subsystem or pathway that their identifiers have in BiGG, VMH, KEGG or MetaCyc, so a group may be only a fragment of its pathway.

1. Formaldehyde transport betweent p and c
   Formaldehyde [periplasm] <-> Formaldehyde [cytosol]

2. Nitrate transport in via proton symport (periplasm)
   Nitrate [periplasm] + H+ [periplasm] <-> Nitrate [cytosol] + H+ [cytosol]

3. Nitrite transport in via proton symport
   H+ [cytosol] + Nitrite [cytosol] <-> H+ [periplasm] + Nitrite [periplasm]

4. Nitrite transport (e to p)
   Nitrite [extracellular space] <-> Nitrite [periplasm]

5. N2O transport (e to p)
   Nitrous oxide [extracellular space] <-> Nitrous oxide [periplasm]

6. N2O transport (c to p)
   Nitrous oxide [cytosol] <-> Nitrous oxide [periplasm]

7. NO transport (e to p)
   Nitric oxide [extracellular space] <-> Nitric oxide [periplasm]

8. NO transport (c to p)
   Nitric oxide [cytosol] <-> Nitric oxide [periplasm]

9. H+ transport (e to p)
   H+ [extracellular space] <-> H+ [periplasm]

10. H+ transport (c to p)
   H+ [cytosol] <-> H+ [periplasm]

11. N2 transport (e to p)
   Nitrogen [extracellular space] <-> Nitrogen [periplasm]

12. N2 transport (c to p)
   Nitrogen [cytosol] <-> Nitrogen [periplasm]

13. Formate transport (e to p)
   Formate [extracellular space] <-> Formate [periplasm]

14. Formate transport (c to p)
   Formate [cytosol] <-> Formate [periplasm]

15. Phosphate transport (c to p)
   Phosphate [cytosol] <-> Phosphate [periplasm]

16. Phosphate transport (e to p)
   Phosphate [extracellular space] <-> Phosphate [periplasm]

17. O2 transport (c to p)
   O2 [cytosol] <-> O2 [periplasm]

18. O2 transport (e to p)
   O2 [extracellular space] <-> O2 [periplasm]

19. Ammonia transport (e to p)
   Ammonium [extracellular space] <-> Ammonium [periplasm]

20. Ammonia transport (c to p)
   Ammonium [cytosol] <-> Ammonium [periplasm]

21. CO2 transport (c to p)
   CO2 [cytosol] <-> CO2 [periplasm]

22. CO2 transport (e to p)
   CO2 [extracellular space] <-> CO2 [periplasm]

23. H2O transport (c to p)
   H2O [cytosol] <-> H2O [periplasm]

24. H2O transport (e to p)
   H2O [extracellular space] <-> H2O [periplasm]

25. CH4 transport (c to p)
   Methane [cytosol] <-> Methane [periplasm]

26. CH4 transport (e to p)
   Methane [extracellular space] <-> Methane [periplasm]

27. PYR transport (c to p)
   Pyruvate [cytosol] <-> Pyruvate [periplasm]

28. PYR transport (e to p)
   Pyruvate [extracellular space] <-> Pyruvate [periplasm]

29. MEOH transport (c to p)
   Methanol [cytosol] <-> Methanol [periplasm]

30. MEOH transport (e to p)
   Methanol [extracellular space] <-> Methanol [periplasm]

31. AC transport (c to p)
   Acetate [cytosol] <-> Acetate [periplasm]

32. AC transport (p to e)
   Acetate [extracellular space] <-> Acetate [periplasm]

33. SUCC transport (c to p)
   Succinate [cytosol] <-> Succinate [periplasm]

34. SUCC transport (p to e)
   Succinate [extracellular space] <-> Succinate [periplasm]

35. LAC transport (c to p)
   D-Lactate [cytosol] <-> D-Lactate [periplasm]

36. LAC transport (p to e)
   D-Lactate [extracellular space] <-> D-Lactate [periplasm]

37. GLYC transport (p to e)
   Glycerol [extracellular space] <-> Glycerol [periplasm]

38. GLYC transport (c to p)
   Glycerol [cytosol] <-> Glycerol [periplasm]

39. Magnesium transport (p to e)
   Magnesium [periplasm] <-> Magnesium [extracellular space]

40. Magnesium transport (p to c)
   Magnesium [periplasm] <-> Magnesium [cytosol]

41. Calcium transport (p to e)
   Calcium [periplasm] <-> Calcium [extracellular space]

42. Calcium transport (p to c)
   Calcium [periplasm] <-> Calcium [cytosol]

43. H2 transport
   Hydrogen [extracellular space] <-> Hydrogen [cytosol]

44. Cobalt2 transport
   Co2+ [extracellular space] <-> Co2+ [cytosol]

45. Cu transport
   Copper [extracellular space] <-> Copper [cytosol]

46. Fe transport
   Fe2+ [extracellular space] <-> Fe2+ [cytosol]

Subsystem: Transport